Fatty Acid Biosynthesis FASII in Bordetella pertussis Tohama I
Subsystem of Bordetella_pertussis_Tohama_I_SEED_model (yw595/SEED), a genome-scale metabolic model of Bordetella pertussis Tohama I. It holds 40 reactions and 16 genes.

1. (3R)-3-Hydroxybutanoyl-[acyl-carrier-protein] hydro-lyase (rxn05333), EC 2.3.1.85
   (R)-3-Hydroxydecanoyl-[acyl-carrier protein] <-> H2O + (2E)-Decenoyl-[acp]  (cytosol)
   Genes: peg.1250

2. Decanoyl-[acyl-carrier protein]:malonyl-CoA (rxn05356), EC 1.3.1.10
   NADPH + H+ + (2E)-Decenoyl-[acp] -> NADP + Decanoyl-ACP  (cytosol)
   Genes: peg.2507

3. Decanoyl-[acyl-carrier protein]:malonyl-[acyl-carrier-protein] (rxn05348), EC 2.3.1.41
   H+ + Decanoyl-ACP + Malonyl-acyl-carrierprotein- -> CO2 + 3-oxododecanoyl-acp + ACP  (cytosol)
   Genes: peg.2141 and peg.2145

4. (3R)-3-Hydroxydodecanoyl-[acyl-carrier-protein]:NADP+ oxidoreductase (rxn05340), EC 1.1.1.100
   NADP + D-3-Hydroxydodecanoyl-[acp] <-> NADPH + H+ + 3-oxododecanoyl-acp  (cytosol)
   Genes: (peg.2143) or (peg.704)

5. acetyl-CoA:[acyl-carrier-protein] S-acetyltransferase (rxn05349), EC 2.3.1.180
   Acetyl-CoA + ACP <-> CoA + Acetyl-ACP  (cytosol)
   Genes: peg.2141 and peg.2145

6. Acyl-[acyl-carrier-protein]:malonyl-[acyl-carrier-protein] (rxn05347), EC 2.3.1.41
   H+ + Malonyl-acyl-carrierprotein- + Acetyl-ACP -> CO2 + Acetoacetyl-ACP + ACP  (cytosol)
   Genes: peg.2141 and peg.2145

7. (3R)-3-Hydroxybutanoyl-[acyl-carrier protein]:NADP+ oxidoreductase (rxn05339), EC 1.1.1.100
   NADP + (R)-3-Hydroxybutanoyl-[acyl-carrier protein] <-> NADPH + H+ + Acetoacetyl-ACP  (cytosol)
   Genes: (peg.2143) or (peg.704)

8. CoA:apo-[acyl-carrier-protein] pantetheinephosphotransferase (rxn06023), EC 2.7.8.-, 2.7.8.7
   CoA + apo-ACP <-> Adenosine 3-5-bisphosphate + ACP  (cytosol)
   Genes: peg.1816

9. malonyl-ACP:[acyl-carrier-protein] transferase (rxn05465), EC 2.3.1.39
   Malonyl-CoA + ACP <-> CoA + Malonyl-acyl-carrierprotein-  (cytosol)
   Genes: peg.2144

10. butyryl-[acyl-carrier protein]:malonyl-[acyl-carrier-protein] (rxn05346), EC 2.3.1.41
   H+ + Butyryl-ACP + Malonyl-acyl-carrierprotein- -> CO2 + 3-Oxohexanoyl-[acp] + ACP  (cytosol)
   Genes: peg.2141 and peg.2145

11. (3R)-3-Hydroxyhexanoyl-[acyl-carrier-protein]:NADP+ oxidoreductase (rxn05337), EC 1.1.1.100
   NADP + D-3-Hydroxyhexanoyl-[acp] <-> NADPH + H+ + 3-Oxohexanoyl-[acp]  (cytosol)
   Genes: (peg.2143) or (peg.704)

12. Tetradecanoyl-[acyl-carrier protein]:malonyl-[acyl-carrier-protein] (rxn05344), EC 2.3.1.41
   H+ + Myristoyl-ACP + Malonyl-acyl-carrierprotein- -> CO2 + 3-oxohexadecanoyl-acp + ACP  (cytosol)
   Genes: peg.2141 and peg.2145

13. (3R)-3-Hydroxypalmitoyl-[acyl-carrier-protein]:NADP+ oxidoreductase (rxn05336), EC 1.1.1.100
   NADP + R-3-hydroxypalmitoyl-acyl-carrierprotein- <-> NADPH + H+ + 3-oxohexadecanoyl-acp  (cytosol)
   Genes: (peg.2143) or (peg.704)

14. hexanoyl-[acyl-carrier protein]:malonyl-[acyl-carrier-protein] (rxn05350), EC 2.3.1.41
   H+ + Hexanoyl-ACP + Malonyl-acyl-carrierprotein- -> CO2 + 3-oxooctanoyl-acp + ACP  (cytosol)
   Genes: peg.2141 and peg.2145

15. (3R)-3-Hydroxyoctanoyl-[acyl-carrier-protein]:NADP+ oxidoreductase (rxn05341), EC 1.1.1.100
   NADP + (R)-3-Hydroxyoctanoyl-[acyl-carrier protein] <-> NADPH + H+ + 3-oxooctanoyl-acp  (cytosol)
   Genes: (peg.2143) or (peg.704)

16. dodecanoyl-[acyl-carrier-protein]:malonyl-[acyl-carrier-protein] (rxn05345), EC 2.3.1.41
   H+ + Dodecanoyl-ACP + Malonyl-acyl-carrierprotein- -> CO2 + 3-oxotetradecanoyl-acp + ACP  (cytosol)
   Genes: peg.2141 and peg.2145

17. (3R)-3-Hydroxytetradecanoyl-[acyl-carrier-protein]:NADP+ (rxn05342), EC 1.1.1.100
   NADP + HMA <-> NADPH + H+ + 3-oxotetradecanoyl-acp  (cytosol)
   Genes: (peg.2143) or (peg.704)

18. Octanoyl-[acyl-carrier protein]:malonyl-[acyl-carrier-protein] (rxn05343), EC 2.3.1.41
   H+ + Octanoyl-ACP + Malonyl-acyl-carrierprotein- -> CO2 + 3-oxodecanoyl-acp + ACP  (cytosol)
   Genes: peg.2141 and peg.2145

19. (3R)-3-Hydroxydecanoyl-[acyl-carrier-protein]:NADP+ oxidoreductase (rxn05338), EC 1.1.1.100
   NADP + (R)-3-Hydroxydecanoyl-[acyl-carrier protein] <-> NADPH + H+ + 3-oxodecanoyl-acp  (cytosol)
   Genes: (peg.2143) or (peg.704)

20. Decanoyl-[acyl-carrier protein]:malonyl-CoA (rxn05327), EC 1.3.1.9
   NADH + H+ + (2E)-Decenoyl-[acp] -> NAD + Decanoyl-ACP  (cytosol)
   Genes: peg.2837

21. (3R)-3-Hydroxybutanoyl-[acyl-carrier-protein] hydro-lyase (rxn05330), EC 2.3.1.85
   D-3-Hydroxyhexanoyl-[acp] <-> H2O + (2E)-Hexenoyl-[acp]  (cytosol)
   Genes: peg.1250

22. Hexanoyl-[acyl-carrier protein]:oxoacyl- and enoyl-reducing and (rxn05357), EC 1.3.1.10
   NADPH + H+ + (2E)-Hexenoyl-[acp] -> NADP + Hexanoyl-ACP  (cytosol)
   Genes: peg.2507

23. Hexanoyl-[acyl-carrier protein]:malonyl-CoA (rxn05326), EC 1.3.1.9
   NADH + H+ + (2E)-Hexenoyl-[acp] -> NAD + Hexanoyl-ACP  (cytosol)
   Genes: peg.2837

24. (3R)-3-Hydroxypalmitoyl-[acyl-carrier-protein] hydro-lyase (rxn05335), EC 2.3.1.85
   HMA <-> H2O + (2E)-Tetradecenoyl-[acp]  (cytosol)
   Genes: peg.1250

25. Tetradecanoyl-[acyl-carrier protein]:malonyl-CoA (rxn05323), EC 1.3.1.9
   NADH + H+ + (2E)-Tetradecenoyl-[acp] -> NAD + Myristoyl-ACP  (cytosol)
   Genes: peg.2837

26. Tetradecanoyl-[acyl-carrier protein]:malonyl-CoA (rxn05351), EC 1.3.1.10
   NADPH + H+ + (2E)-Tetradecenoyl-[acp] -> NADP + Myristoyl-ACP  (cytosol)
   Genes: peg.2507

27. (3R)-3-Hydroxybutanoyl-[acyl-carrier-protein] hydro-lyase (rxn05334), EC 2.3.1.85
   (R)-3-Hydroxyoctanoyl-[acyl-carrier protein] <-> H2O + (2E)-Octenoyl-[acp]  (cytosol)
   Genes: peg.1250

28. Octanoyl-[acyl-carrier protein]:malonyl-CoA (rxn05352), EC 1.3.1.10
   NADPH + H+ + (2E)-Octenoyl-[acp] -> NADP + Octanoyl-ACP  (cytosol)
   Genes: peg.2507

29. Octanoyl-[acyl-carrier protein]:malonyl-CoA (rxn05325), EC 1.3.1.9
   NADH + H+ + (2E)-Octenoyl-[acp] -> NAD + Octanoyl-ACP  (cytosol)
   Genes: peg.2837

30. (3R)-3-Hydroxypalmitoyl-[acyl-carrier-protein] hydro-lyase (rxn05332), EC 2.3.1.85
   R-3-hydroxypalmitoyl-acyl-carrierprotein- <-> H2O + (2E)-Hexadecenoyl-[acp]  (cytosol)
   Genes: peg.1250

31. Hexadecanoyl-[acyl-carrier protein]:malonyl-CoA (rxn05328), EC 1.3.1.9
   NADH + H+ + (2E)-Hexadecenoyl-[acp] -> NAD + hexadecanoyl-acp  (cytosol)
   Genes: peg.2837

32. Hexadecanoyl-[acyl-carrier protein:malonyl-CoA (rxn05354), EC 1.3.1.10
   NADPH + H+ + (2E)-Hexadecenoyl-[acp] -> NADP + hexadecanoyl-acp  (cytosol)
   Genes: peg.2507

33. (3R)-3-Hydroxybutanoyl-[acyl-carrier-protein] hydro-lyase (rxn05329), EC 4.2.1.58
   (R)-3-Hydroxybutanoyl-[acyl-carrier protein] <-> H2O + But-2-enoyl-[acyl-carrier protein]  (cytosol)
   Genes: peg.1250

34. Butyryl-[acyl-carrier protein]:malonyl-CoA (rxn05322), EC 1.3.1.9
   NADH + H+ + But-2-enoyl-[acyl-carrier protein] -> NAD + Butyryl-ACP  (cytosol)
   Genes: peg.2837

35. Butyryl-[acyl-carrier protein]:malonyl-CoA (rxn05353), EC 1.3.1.10
   NADPH + H+ + But-2-enoyl-[acyl-carrier protein] -> NADP + Butyryl-ACP  (cytosol)
   Genes: peg.2507

36. (3R)-3-Hydroxybutanoyl-[acyl-carrier-protein] hydro-lyase (rxn05331), EC 2.3.1.85
   D-3-Hydroxydodecanoyl-[acp] <-> H2O + (2E)-Dodecenoyl-[acp]  (cytosol)
   Genes: peg.1250

37. Dodecanoyl-[acyl-carrier protein]:malonyl-CoA (rxn05324), EC 1.3.1.9
   NADH + H+ + (2E)-Dodecenoyl-[acp] -> NAD + Dodecanoyl-ACP  (cytosol)
   Genes: peg.2837

38. Dodecanoyl-[acyl-carrier protein]: malonyl-CoA (rxn05355), EC 1.3.1.10
   NADPH + H+ + (2E)-Dodecenoyl-[acp] -> NADP + Dodecanoyl-ACP  (cytosol)
   Genes: peg.2507

39. Acetyl-CoA:carbon-dioxide ligase (ADP-forming) (rxn06673), EC 6.4.1.2
   Acetyl-CoA + Carboxybiotin-carboxyl-carrier protein <-> Malonyl-CoA + Holo-[carboxylase]  (cytosol)
   Genes: peg.1672 and peg.3174

40. biotin-carboxyl-carrier-protein:carbon-dioxide ligase (ADP-forming) (rxn06672), EC 6.3.4.14
   ATP + H2CO3 + Holo-[carboxylase] <-> ADP + Phosphate + H+ + Carboxybiotin-carboxyl-carrier protein  (cytosol)
   Genes: (peg.2644 and peg.2645 and peg.80) or (peg.769 and peg.80) or (peg.775 and peg.80)